Tyrosine, Tryptophan, and Phenylalanine Metabolism in Dermacoccus nishinomiyaensis M25
Subsystem of EMBL GEMs Dermacoccus nishinomiyaensis M25, a genome-scale metabolic model of Dermacoccus nishinomiyaensis M25. It holds 19 reactions and 19 genes.
The model file names no subsystems; reactions are grouped by the subsystem or pathway that their identifiers have in BiGG, VMH, KEGG or MetaCyc, so a group may be only a fragment of its pathway.

1. 3-deoxy-D-arabino-heptulosonate 7-phosphate synthetase, EC 2.5.1.54
   D-Erythrose 4-phosphate + H2O + Phosphoenolpyruvate -> 2-Dehydro-3-deoxy-D-arabino-heptonate 7-phosphate + Phosphate  (cytosol)
   Genes: DYE07_RS03155 [WP_006946641_1]

2. 3-dehydroquinate synthase, EC 4.2.3.4
   2-Dehydro-3-deoxy-D-arabino-heptonate 7-phosphate -> 3-Dehydroquinate + Phosphate  (cytosol)
   Genes: WP_038568514.1

3. 3-dehydroquinate dehydratase, irreversible, EC 4.2.1.10
   3-Dehydroquinate -> 3-Dehydroshikimate + H2O  (cytosol)
   Genes: WP_038566690.1

4. Shikimate dehydrogenase, EC 1.1.1.282
   3-Dehydroshikimate + H+ + Nicotinamide adenine dinucleotide phosphate - reduced <-> Nicotinamide adenine dinucleotide phosphate + Shikimate  (cytosol)
   Genes: WP_038568446.1 or WP_038568516.1

5. Shikimate kinase, EC 2.7.1.71
   ATP + Shikimate -> ADP + H+ + Shikimate 5-phosphate  (cytosol)
   Genes: WP_051805926.1

6. 3-phosphoshikimate 1-carboxyvinyltransferase, EC 2.5.1.19
   Phosphoenolpyruvate + Shikimate 5-phosphate <-> 5-O-(1-Carboxyvinyl)-3-phosphoshikimate + Phosphate  (cytosol)
   Genes: WP_006943337.1 or WP_051806381.1

7. Chorismate synthase, EC 4.2.3.5
   5-O-(1-Carboxyvinyl)-3-phosphoshikimate -> Chorismate + Phosphate  (cytosol)
   Genes: WP_038571022.1

8. Anthranilate synthase, EC 4.1.3.27
   Chorismate + L-Glutamine -> Anthranilate + L-Glutamate + H+ + Pyruvate  (cytosol)
   Genes: WP_038568093.1 or WP_038568469.1

9. Anthranilate phosphoribosyltransferase, EC 2.4.2.18
   Anthranilate + 5-Phospho-alpha-D-ribose 1-diphosphate -> Diphosphate + N-(5-Phospho-D-ribosyl)anthranilate  (cytosol)
   Genes: WP_038567797.1

10. Phosphoribosylanthranilate isomerase (irreversible), EC 5.3.1.24
   N-(5-Phospho-D-ribosyl)anthranilate -> 1-(2-Carboxyphenylamino)-1-deoxy-D-ribulose 5-phosphate  (cytosol)
   Genes: WP_038568587.1

11. Indole-3-glycerol-phosphate synthase, EC 4.1.1.48
   1-(2-Carboxyphenylamino)-1-deoxy-D-ribulose 5-phosphate + H+ -> C'-(3-Indolyl)-glycerol 3-phosphate + CO2 + H2O  (cytosol)
   Genes: WP_038568462.1

12. Tryptophan synthase (indoleglycerol phosphate), EC 4.2.1.20
   C'-(3-Indolyl)-glycerol 3-phosphate + L-Serine -> Glyceraldehyde 3-phosphate + H2O + L-Tryptophan  (cytosol)
   Genes: WP_038568460.1 and WP_051805917.1

13. Tryptophan synthase (indoleglycerol phosphate), EC 4.2.1.20
   C'-(3-Indolyl)-glycerol 3-phosphate -> Glyceraldehyde 3-phosphate + Indole  (cytosol)
   Genes: WP_038568460.1 and WP_051805917.1

14. Tryptophan synthase (indole), EC 4.2.1.20
   Indole + L-Serine -> H2O + L-Tryptophan  (cytosol)
   Genes: WP_038568460.1 and WP_051805917.1

15. Phenylalanine transaminase, EC 2.6.1.9
   2-Oxoglutarate + L-Phenylalanine <-> L-Glutamate + Phenylpyruvate  (cytosol)
   Genes: dapC [WP_038567239_1]

16. Tyrosine transaminase, EC 2.6.1.1, 2.6.1.5, 2.6.1.57
   2-Oxoglutarate + L-Tyrosine <-> 3-(4-Hydroxyphenyl)pyruvate + L-Glutamate  (cytosol)
   Genes: dapC [WP_038567239_1]

17. Chorismate mutase, EC 5.4.99.5
   Chorismate -> Prephenate  (cytosol)
   Genes: WP_081873741.1

18. Prephenate dehydrogenase, EC 1.3.1.12
   Nicotinamide adenine dinucleotide + Prephenate -> 3-(4-Hydroxyphenyl)pyruvate + CO2 + Nicotinamide adenine dinucleotide - reduced  (cytosol)
   Genes: WP_006943337.1 or WP_081873741.1

19. Prephenate dehydratase, EC 4.2.1.91
   H+ + Prephenate -> CO2 + H2O + Phenylpyruvate  (cytosol)
   Genes: WP_038566544.1

Genes: WP_038567797.1, WP_038568093.1, WP_038568469.1, WP_081873741.1, WP_038571022.1, DYE07_RS03155, WP_038568514.1, WP_038566690.1, WP_038568462.1, dapC, WP_006943337.1, WP_038566544.1, WP_038568587.1, WP_051806381.1, WP_038568446.1, WP_038568516.1, WP_051805926.1, WP_038568460.1, WP_051805917.1